Cardiolipin Biosynthesis CL(15:1(9Z)/15:1(9Z)/20:0/22:1(9Z)) (PW012309)

Organism: Saccharomyces cerevisiae S288C
Source: YMDB

Proteins:
Probable 1-acyl-sn-glycerol-3-phosphate acyltransferase (SLC1, YDL052C, P33333); Glycerol-3-phosphate O-acyltransferase 1 (GPT1, YBL011W, P32784); Glycerol-3-phosphate O-acyltransferase 2 (GPT2, YKR067W, P36148); Lysophospholipid acyltransferase (ALE1, YOR175C, Q08548); CDP-diacylglycerol--glycerol-3-phosphate 3-phosphatidyltransferase (PGS1, YCL004W, P25578); Phosphatidate cytidylyltransferase (CDS1, YBR029C, P38221); Cardiolipin synthase (CRD1, YDL142C, Q07560); Lipase 5 (TGL5, YOR081C, Q12043); Lipase 4 (TGL4, YKR089C, P36165); Phosphatidylglycerophosphatase GEP4, mitochondrial (GEP4, YHR100C, P38812); Taz1p (N1NWI7); Cld1p (N1P9W4); Mitochondrial distribution and morphology protein 35 (MDM35, YKL053C-A, O60200); Mitochondrial distribution and morphology protein 10 (MDM10, YAL010C, P18409); Maintenance of mitochondrial morphology protein 1 (MMM1, YLL006W, P41800); Mitochondrial distribution and morphology protein 34 (MDM34, YGL219C, P53083); Phosphatidate cytidylyltransferase, mitochondrial (TAM41, YGR046W, P53230); Protein UPS1, mitochondrial (UPS1, YLR193C, Q05776); Lysophosphatidic acid:oleoyl-CoA acyltransferase 1 (LOA1, YPR139C, Q06508); Mitochondrial distribution and morphology protein 12 (MDM12, YOL009C, Q92328)

Metabolites:
Coenzyme A; Glycerol 3-phosphate; Pyrophosphate; LPA(16:0/0:0); Cytidine triphosphate; Palmityl-CoA; Dihydroxyacetone phosphate; Cytidine monophosphate; NADPH; NADP; hexadec-2-enoyl-CoA; palmitoyl-CoA; hydron; water; phosphate; PA(16:0/16:1(9Z)); CL(15:1(9Z)/15:1(9Z)/20:0/22:1(9Z)); 1-MLCL(0:0/16:0/16:0/16:0); 2-MLCL(16:0/16:0/16:0/0:0); CDP-DG(15:1(9Z)/15:1(9Z)); CDP-DG(20:0/22:1(9Z)); PA(15:1(9Z)/15:1(9Z)); PGP(15:1(9Z)/15:1(9Z)); PG(15:1(9Z)/15:1(9Z)); Glycerone phosphate

Reactions of these enzymes among the pathway's metabolites:
1. PA(15:1(9Z)/15:1(9Z)) + Hydrogen Ion + Cytidine triphosphate => Pyrophosphate + CDP-DG(15:1(9Z)/15:1(9Z)); enzyme: Phosphatidate cytidylyltransferase (CDS1), Phosphatidate cytidylyltransferase, mitochondrial (TAM41)
2. CDP-DG(15:1(9Z)/15:1(9Z)) + Glycerol 3-phosphate => PGP(15:1(9Z)/15:1(9Z)) + Hydrogen Ion + Cytidine monophosphate; enzyme: CDP-diacylglycerol--glycerol-3-phosphate 3-phosphatidyltransferase (PGS1)
3. PGP(15:1(9Z)/15:1(9Z)) + Water => Phosphate + PG(15:1(9Z)/15:1(9Z)); enzyme: Phosphatidylglycerophosphatase GEP4, mitochondrial (GEP4)
4. PG(15:1(9Z)/15:1(9Z)) + CDP-DG(20:0/22:1(9Z)) => Cytidine monophosphate + Hydrogen Ion + CL(15:1(9Z)/15:1(9Z)/20:0/22:1(9Z)); enzyme: Cardiolipin synthase (CRD1)
5. CL(15:1(9Z)/15:1(9Z)/20:0/22:1(9Z)) => 1-MLCL(0:0/16:0/16:0/16:0); enzyme: Cld1p (N1P9W4)
6. 2-MLCL(16:0/16:0/16:0/0:0) => CL(15:1(9Z)/15:1(9Z)/20:0/22:1(9Z)); enzyme: Taz1p (N1NWI7)